Lactobacillus reuteri strain 609i (Tjmoutinho/Lactobacillus): Propanoate metabolism
Organism: Limosilactobacillus reuteri
8 reactions and 12 genes.
The model file names no subsystems; reactions are grouped by the subsystem or pathway that their identifiers have in BiGG, VMH, KEGG or MetaCyc, so a group may be only a fragment of its pathway.

1. (S)-2-Methyl-3-oxopropanoyl-CoA:pyruvate carboxyltransferase (rxn00678_c), EC 2.1.3.1
   Pyruvate + D-methylmalonyl-CoA <-> Oxaloacetate + Propionyl-CoA  (cytosol)
   Genes: 1598_._316_._peg_._1133

2. Malonyl-CoA:pyruvate carboxytransferase (rxn00258_c), EC 2.1.3.1
   Pyruvate + Malonyl-CoA <-> Acetyl-CoA + Oxaloacetate  (cytosol)
   Genes: 1598_._316_._peg_._1133

3. propanoyl-CoA:phosphate propanoyltransferase (rxn00670_c), EC 2.3.1.-, 2.3.1.222, 2.3.1.8
   Phosphate + Propionyl-CoA <-> CoA + Propionyl phosphate  (cytosol)
   Genes: 1598_._316_._peg_._195

4. ATP:propanoate phosphotransferase (rxn00985_c), EC 2.7.2.1, 2.7.2.15
   ATP + Propionate <-> ADP + Propionyl phosphate  (cytosol)
   Genes: 1598_._316_._peg_._2092

5. 3-oxopropanoate:NADP+ oxidoreductase (CoA-malonylating) (rxn00532_c), EC 1.2.1.-, 1.2.1.18, 1.2.1.75
   NADP + CoA + 3-Oxopropanoate <-> NADPH + H+ + Malonyl-CoA  (cytosol)
   Genes: 1598_._316_._peg_._1462

6. Propane-1,3-diol:NAD+ 1-oxidoreductase (rxn01710_c), EC 1.1.1.1, 1.1.1.202
   NADH + H+ + Propanal <-> NAD + Optal  (cytosol)
   Genes: 1598_._316_._peg_._1275

7. 2-Hydroxybutyrate:NAD+ oxidoreductase (rxn00741_c), EC 1.1.1.27
   NAD + 2-Hydroxybutyrate <-> NADH + H+ + 2-Oxobutyrate  (cytosol)
   Genes: 1598_._316_._peg_._1282 or 1598_._316_._peg_._1367 or 1598_._316_._peg_._1690 or 1598_._316_._peg_._1848 or 1598_._316_._peg_._333 or 1598_._316_._peg_._458 or 1598_._316_._peg_._47

8. propanoyl-CoA:formate C-propanoyltransferase (rxn04794_c), EC 2.3.1.-, 2.3.1.54
   CoA + 2-Oxobutyrate -> Formate + Propionyl-CoA  (cytosol)